Cysteine and methionine metabolism in Gardnerella vaginalis
Subsystem of 2702.454 (emmamglass/bacterialvaginosis_interactions), a genome-scale metabolic model of Gardnerella vaginalis. It holds 15 reactions and 20 genes.
The model file names no subsystems; reactions are grouped by the subsystem or pathway that their identifiers have in BiGG, VMH, KEGG or MetaCyc, so a group may be only a fragment of its pathway.
Gene identifiers with a prefix, such as gvh:HMPREF9231_0552, appear to be sequence matches in KEGG and can belong to other species.

reaction | equation | compartment | EC | gene rule | PMID
rxn27109_c: Serine Acetyltransferase | Acetyl-CoA + L-Serine <-> CoA + O-Acetyl-L-serine | cytosol | 2.3.1.30 | gvh:HMPREF9231_0552 or mpl:Mpal_1220 | -
rxn32343_c: Cysteine Synthase | H2S + O-Acetyl-L-serine -> Acetate + L-Cysteine | cytosol | 2.5.1.47, 2.5.1.65 | pfla:Pflav_073950 or gvh:HMPREF9231_0553 | -
rxn34671_c: CGT | Mercaptopyruvate + L-Glutamate <-> L-Cysteine + 2-Oxoglutarate | cytosol | 2.6.1.1, 2.6.1.3 | gvh:HMPREF9231_1230 | -
rxn33740_c: L-Cysteate:2-oxoglutarate aminotransferase | L-Cysteate + 2-Oxoglutarate <-> 3-Sulfopyruvate + L-Glutamate | cytosol | 2.6.1.1 | gvh:HMPREF9231_1230 | -
rxn33295_c: 3-Sulfino-L-Alanine:2-Oxoglutarate Aminotransferase | 3-Sulfinoalanine + 2-Oxoglutarate <-> 3-Sulfinopyruvate + L-Glutamate | cytosol | 2.6.1.1 | gvh:HMPREF9231_1230 | -
rxn30734_c: 5'-methylthioadenosine nucleosidase | H2O + 5-Methylthioadenosine <-> 5-Methylthio-D-ribose + Adenine | cytosol | 3.2.2.16, 3.2.2.9 | gvh:HMPREF9231_1176 or gvg:HMPREF0421_20349 | -
rxn00143_c: S-Adenosyl-L-homocysteine homocysteinylribohydrolase | S-Adenosyl-homocysteine + H2O <-> S-Ribosylhomocysteine + Adenine | cytosol | 3.2.2.9 | gvh:HMPREF9231_1176 or gvg:HMPREF0421_20349 | -
rxn14169_c: S-(5-deoxy-D-ribos-5-yl)-L-homocysteine homocysteine-lyase[(4S)-4,5-dihydroxypentan-2,3-dione-forming] | S-Ribosylhomocysteine -> N-(3-Oxododecanoyl)homoserine lactone + Homocysteine | cytosol | 4.4.1.21 | gvg:HMPREF0421_20913 | -
rxn35284_c: 5-Methyltetrahydropteroyltriglutamate---Homocysteine S-Methyltransferase | Homocysteine + 5-Methyltetrahydropteroyltri-L-glutamate -> Tetrahydropteroyltri-L-glutamate + L-Methionine | cytosol | 2.1.1.14 | gvh:HMPREF9231_0819 | -
rxn28979_c: Methionine Adenosyltransferase | H2O + ATP + L-Methionine -> Phosphate + PPi + S-Adenosyl-L-methionine + H+ | cytosol | 2.5.1.6 | gvh:HMPREF9231_0802 or mcu:HMPREF0573_11248 | -
rxn35283_c: DNA (cytosine-5-)-methyltransferase | DNA cytosine + S-Adenosyl-L-methionine <-> DNA 5-methylcytosine + S-Adenosyl-homocysteine + H+ | cytosol | 2.1.1.37 | ank:AnaeK_3948 or mcu:HMPREF0573_11246 or rto:RTO_14860 or sgq:SGLAD_v1c04160 | -
rxn33400_c: ADENOSYLHOMOCYSTEINASE-RXN | H2O + S-Adenosyl-homocysteine <-> Homocysteine + Adenosine | cytosol | 3.3.1.1 | gvg:HMPREF0421_20382 | -
rxn35345_c: 5-Methyltetrahydrofolate:L-homocysteine S-methyltransferase | Homocysteine + 5-Methyltetrahydrofolate <-> L-Methionine + Tetrahydrofolate | cytosol | 2.1.1.13 | daa:AKL17_2636 | -
rxn02228_c: 3-Mercaptolactate:NAD+ oxidoreductase | 3-Mercaptolactate + NAD <-> NADH + H+ + Mercaptopyruvate | cytosol | 1.1.1.27 | gvg:HMPREF0421_20527 or gvh:HMPREF9231_0845 | -
rxn00426_c: L-Serine hydro-lyase (deaminating) | L-Serine <-> Dehydroalanine + H2O | cytosol | 4.3.1.17 | gvg:HMPREF0421_20456 | -